One subsystem of AGORA2 Bifidobacterium breve MCC 1604, a genome-scale metabolic model of Bifidobacterium breve MCC 1604, version 2.01: 16 reactions and 12 genes.

- L-aspartate + H2O + O2 => Hydrogen peroxide + Ammonium + Oxaloacetate in the cytosol. L-aspartate oxidase (EC 1.4.3.16), encoded by BBM1604_RS02720.
- L-aspartate + Fumarate => H+ + Iminoaspartate + Succinate in the cytosol. L-aspartate oxidase (EC 1.4.3.16), no gene assigned.
- Dihydroxyacetone phosphate + Iminoaspartate => 2 H2O + phosphate + quinolinate(2-) in the cytosol. quinolinate synthase (EC 4.1.99.-), encoded by BBM1604_RS02725.
- 2 H+ + 5-Phospho-alpha-D-ribose 1-diphosphate + quinolinate(2-) => CO2 + Nicotinate D-ribonucleotide + Diphosphate in the cytosol. Nicotinate-Nucleotide Diphosphorylase (Carboxylating) (EC 2.4.2.19), encoded by BBM1604_RS02715.
- ATP + H+ + Nicotinate D-ribonucleotide => Deamino-NAD+ + Diphosphate in the cytosol. Nicotinate-Nucleotide Adenylyltransferase (EC 2.7.7.1, 2.7.7.18), encoded by BBM1604_RS05605.
- ATP + Deamino-NAD+ + Ammonium => AMP + H+ + NAD+ + Diphosphate in the cytosol. NAD synthase (nh3) (EC 6.3.1.5, 6.3.5.1), encoded by BBM1604_RS04925.
- ATP + Deamino-NAD+ + L-glutamine + H2O => AMP + L-glutamate + H+ + NAD+ + Diphosphate in the cytosol. NAD Synthase (Glutamine-Hydrolysing) (EC 6.3.5.1), encoded by BBM1604_RS04925.
- 5,6-Dimethylbenzimidazole + Nicotinate D-ribonucleotide => N1-(5-Phospho-alpha-D-ribosyl)-5,6-dimethylbenzimidazole + H+ + Nicotinate in the cytosol. Nicotinate-nucleotide dimethylbenzimidazole phosphoribosyltransferase (EC 2.4.2.21), no gene assigned.
- H+ + Nicotinate + 5-Phospho-alpha-D-ribose 1-diphosphate => Nicotinate D-ribonucleotide + Diphosphate in the cytosol. NAPRTase (EC 2.4.2.11), encoded by BBM1604_RS04620.
- H2O + Nicotinate D-ribonucleotide => Nicotinate D-ribonucleoside + phosphate in the cytosol. Nicotinate D-Ribonucleotide Phosphohydrolase (EC 3.1.3.-, 3.1.3.5), encoded by BBM1604_RS08215.
- L-aspartate + O2 => Hydrogen peroxide + H+ + Iminoaspartate in the cytosol. L-aspartate oxidase (EC 1.4.3.16), encoded by BBM1604_RS02720.
- ATP + NAD+ => ADP + H+ + NADP+ in the cytosol. NAD Kinase (EC 2.7.1.23), encoded by BBM1604_RS05665.
- dTTP + NAD+ => dTDP + H+ + NADP+ in the cytosol. NAD kinase (dTTP) (EC 2.7.1.23), encoded by BBM1604_RS05665.
- H2O + Nicotinamide => Nicotinate + Ammonium in the cytosol. nicotinamidase (EC 3.5.1.19), encoded by BBM1604_RS08845.
- NAD+ + NADPH <=> NADH + NADP+ in the cytosol. NAD(P) transhydrogenase (B-specific) (EC 1.6.1.1), encoded by (BBM1604_RS08610 or BBM1604_RS08605) or BBM1604_RS08600.
- 2 H+ [extracellular space] + NADH [cytosol] + NADP+ [cytosol] => 2 H+ [cytosol] + NAD+ [cytosol] + NADPH [cytosol]. NAD(P) transhydrogenase (EC 1.6.1.1), encoded by (BBM1604_RS08605 or BBM1604_RS08610) and BBM1604_RS08600.

Subsystem: NAD metabolism